Alanine, aspartate and glutamate metabolism in Mycobacterium tuberculosis H37Rv
Subsystem of sMtb_sbml_2 (erolkavvas/iEK1011_materials), a genome-scale metabolic model of Mycobacterium tuberculosis H37Rv. It holds 24 reactions and 28 genes.

1. NAMH
   H+ + NADPH + Oxygen + UDP-N-acetylmuramate → H2O + NADP+ + UDP-N-glycolylmuramate  (cytoplasm)
   Genes: Rv3818

2. R03193, EC 6.3.2.8
   ATP + L-Alanine + 0.3 UDP-N-acetylmuramate + 0.7 UDP-N-glycolylmuramate ⇌ ADP + Orthophosphate + UDP-N-acetylmuramoyl-L-alanine  (cytoplasm)
   Genes: murC

3. R03314
   L-Glutamate 5-semialdehyde ⇌ H2O + (S)-1-Pyrroline-5-carboxylate  (cytoplasm)

4. R00707, EC 1.5.1.12
   2 H2O + NAD+ + (S)-1-Pyrroline-5-carboxylate → H+ + L-Glutamate + NADH  (cytoplasm)
   Genes: rocA

5. R00768, EC 2.6.1.16
   L-Glutamine + D-Fructose 6-phosphate ⇌ L-Glutamate + D-Glucosamine 6-phosphate  (cytoplasm)
   Genes: glmS

6. R00243, EC 1.4.1.2
   H2O + L-Glutamate + NAD+ → H+ + 2-Oxoglutarate + NADH + NH3  (cytoplasm)
   Genes: gdh

7. R01648, EC 2.6.1.19
   2-Oxoglutarate + 4-Aminobytanoate ⇌ L-Glutamate + Succinate semialdehyde  (cytoplasm)
   Genes: gabT

8. R00355, EC 2.6.1.1
   L-Glutamate + Oxaloacetate → 2-Oxoglutarate + L-Aspartate  (cytoplasm)
   Genes: aspB

9. R00114, EC 1.4.1.13
   H+ + 2-Oxoglutarate + NADPH + L-Glutamine ⇌ 2 L-Glutamate + NADP+  (cytoplasm)
   Genes: gltB and gltD

10. R00260, EC 5.1.1.3
   L-Glutamate → D-Glutamate  (cytoplasm)
   Genes: murI

11. R00253, EC 6.3.1.2
   ATP + L-Glutamate + NH3 → ADP + Orthophosphate + L-Glutamine  (cytoplasm)
   Genes: glnA1 or glnA2 or glnA3 or glnA4

12. R00578, EC 6.3.5.4
   ATP + H2O + L-Glutamine + L-Aspartate → L-Glutamate + L-Asparagine + Diphosphate + AMP  (cytoplasm)
   Genes: asnB

13. R00485, EC 3.5.1.1
   H2O + L-Asparagine → NH3 + L-Aspartate  (cytoplasm)
   Genes: ansA

14. R00489, EC 4.1.1.11
   L-Aspartate → CO2 + beta-Alanine  (cytoplasm)
   Genes: panD

15. R02473, EC 6.3.2.1
   ATP + (R)-Pantoate + beta-Alanine → Pantothenate + Diphosphate + AMP  (cytoplasm)
   Genes: panC

16. R01954, EC 6.3.4.5
   ATP + L-Aspartate + L-Citrulline → Diphosphate + AMP + N-(L-Arginino)succinate  (cytoplasm)
   Genes: argG

17. R01135, EC 6.3.4.4
   L-Aspartate + GTP + IMP → Orthophosphate + GDP + N6-(1,2-Dicarboxyethyl)-AMP  (cytoplasm)
   Genes: purA

18. NADB1, EC 1.4.3.16
   Fumarate + L-Aspartate → Succinate + Iminoaspartate  (cytoplasm)
   Genes: nadB

19. R00714, EC 1.2.1.16
   H2O + NADP+ + Succinate semialdehyde ⇌ H+ + NADPH + Succinate  (cytoplasm)
   Genes: gabD1 or gabD2

20. R00355, EC 2.6.1.2
   2-Oxoglutarate + L-Aspartate → L-Glutamate + Oxaloacetate  (cytoplasm)
   Genes: aspC

21. R00261, EC 4.1.1.15
   L-Glutamate → CO2 + 4-Aminobytanoate  (cytoplasm)
   Genes: gadB

22. R00396, EC 1.4.1.1
   H+ + NADH + Pyruvate + NH3 ⇌ H2O + NAD+ + L-Alanine  (cytoplasm)
   Genes: ald

23. R00401, EC 5.1.1.1
   L-Alanine ⇌ D-Alanine  (cytoplasm)
   Genes: alr

24. R01150, EC 6.3.2.4
   ATP + 2 D-Alanine → ADP + Orthophosphate + D-Alanyl-D-alanine  (cytoplasm)
   Genes: ddlA